Path2Models BMID000000141867: Taurine and hypotaurine metabolism
Organism: Bacillus amyloliquefaciens (strain ATCC 23350 / DSM 7 / BCRC 11601 / NBRC 15535 / NRRL B-14393)
5 reactions and 11 genes.
The model assigns no subsystems; reactions are grouped by the KEGG pathway of their KEGG reaction, so a group may be only a fragment of its pathway. Arrows are two-way because the pipeline did not curate directions.

1. L-Alanine:NAD+ oxidoreductase (deaminating) (MNXR621_i), EC 1.4.1.1
   H2O + L-alanine zwitterion + NAD(+) <-> H(+) + NADH(2-) + NH4(+) + pyruvate  (intracellular)
   Genes: BAMF_2989
   KEGG R00396

2. L-glutamate:NAD+ oxidoreductase (deaminating) (MNXR32818_i), EC 1.4.1.2, 1.4.1.3, 1.4.1.4
   H2O + NAD(+) + L-glutamate <-> H(+) + NADH(2-) + NH4(+) + 2-oxoglutarate  (intracellular)
   Genes: BAMF_2197 or BAMF_3614 or BAMF_1050 or BAMF_1950 or BAMF_1951 or BAMF_2137
   KEGG R00243

3. acetyl-CoA:phosphate acetyltransferase (MNXR4502_i), EC 2.3.1.8
   CoA + acetyl phosphate(2-) <-> acetyl-CoA(4-) + phosphate  (intracellular)
   Genes: BAMF_3598
   KEGG R00230

4. (5-L-glutamyl)-peptide:taurine 5-glutamyltransferase (MNXR59275_i), EC 2.3.2.2
   taurine + (5-L-Glutamyl)-peptide <-> a peptide + 5-Glutamyl-taurine  (intracellular)
   Genes: BAMF_1946 or BAMF_3454
   KEGG R01687

5. ATP:acetate phosphotransferase (MNXR390_i), EC 2.7.2.1, 2.7.2.15
   acetyl phosphate(2-) + ADP <-> acetate + ATP  (intracellular)
   Genes: BAMF_2739
   KEGG R00315

Genes: BAMF_2989, BAMF_2197, BAMF_3614, BAMF_1050, BAMF_1950, BAMF_1951, BAMF_2137, BAMF_3598, BAMF_1946, BAMF_3454, BAMF_2739